Path2Models BMID000000141549: Steroid degradation
Organism: Aquifex aeolicus (strain VF5)
6 reactions.
The model assigns no subsystems; reactions are grouped by the KEGG pathway of their KEGG reaction, so a group may be only a fragment of its pathway. Arrows are two-way because the pipeline did not curate directions.

- H2O + 3-Hydroxy-5,9,17-trioxo-4,5:9,10-disecoandrosta-1(10),2-dien-4-oate ⇌ H(+) + 2-Hydroxy-cis-hex-2,4-dienoate + 9,17-dioxo-1,2,3,4,10,19-hexanorandrostan-5-oate in the intracellular. 4,5:9,10-diseco-3-hydroxy-5,9,17-trioxoandrosta-1(10),2-diene-4-oate hydrolase ( (2Z,4Z)-2-hydroxyhexa-2,4-dienoate-forming) (EC 3.7.1.17), no gene assigned.
- H(+) + 3-Hydroxy-5,9,17-trioxo-4,5:9,10-disecoandrosta-1(10),2-dien-4-oate ⇌ 3,4-dihydroxy-9,10-secoandrosta-1,3,5(10)-triene-9,17-dione + dioxygen in the intracellular. 3,4-Dihydroxy-9,10-secoandrosta-1,3,5(10)-triene-9,17-dione:oxygen 4,5-oxidoreductase (decyclizing) (EC 1.13.11.25), no gene assigned.
- H(+) + H2O + 3,4-dihydroxy-9,10-secoandrosta-1,3,5(10)-triene-9,17-dione + flavin mononucleotide ⇌ FMNH2 + dioxygen + 3-hydroxy-9,10-secoandrosta-1,3,5(10)-triene-9,17-dione in the intracellular. 3-hydroxy-9,10-secoandrosta-1,3,5(10)-triene-9,17-dione,FMNH2:oxygen oxidoreductase (EC 1.14.14.12), no gene assigned.
- 3-hydroxy-9,10-secoandrosta-1,3,5(10)-triene-9,17-dione ⇌ 9alpha-hydroxyandrosta-1,4-diene-3,17-dione in the intracellular. R09885, no gene assigned.
- H2O + 9alpha-hydroxyandrosta-1,4-diene-3,17-dione + NAD(+) ⇌ H(+) + NADH(2-) + androsta-1,4-diene-3,17-dione + dioxygen in the intracellular. androsta-1,4-diene-3,17-dione,NADH:oxygen oxidoreductase (9alpha-hydroxylating) (EC 1.14.13.142), no gene assigned.
- androstenedione + an oxidized electron acceptor ⇌ AH2 + androsta-1,4-diene-3,17-dione in the intracellular. androstenedione:acceptor Delta1-oxidoreductase (EC 1.3.99.4), no gene assigned.